One subsystem of 16bestgem Phaeodactylum tricornutum, a genome-scale metabolic model of Phaeodactylum tricornutum: 5 reactions and 26 genes.

- CDP + a reduced thioredoxin -> dCDP + an oxidized thioredoxin + H2O in the cytosol. CDPREDUCT-RXN, encoded by (PHATRDRAFT_39306) or (PHATRDRAFT_6697) or (PHATRDRAFT_45529 and PHATRDRAFT_42726) or (PHATRDRAFT_23053) or (PHATRDRAFT_17523) or (PHATRDRAFT_45529) or (PHATRDRAFT_50078) or (PHATRDRAFT_42726).
- ATP + dCDP -> ADP + dCTP in the cytosol. ATP:nucleoside-diphosphate phosphatransferase, encoded by (PHATRDRAFT_13789) or (PHATRDRAFT_bd1367) or (PHATRDRAFT_42104) or (PHATRDRAFT_45529) or (PHATRDRAFT_25127) or (PHATRDRAFT_38261) or (PHATRDRAFT_42726) or (PHATRDRAFT_41676) or (PHATRDRAFT_20093) or (PHATRDRAFT_6457) or (PHATRDRAFT_12436) or (PHATRDRAFT_45529 and PHATRDRAFT_42726) or (PHATRDRAFT_41676 and PHATRDRAFT_42104).
- a 5,10-methylenetetrahydrofolate + dUMP -> dTMP + a 7,8-dihydrofolate in the cytosol. 5,10-Methylenetetrahydrofolate:dUMP C-methyltransferase, encoded by (PHATRDRAFT_2087) or (PHATRDRAFT_10089) or (PHATR_21073) or (PHATRDRAFT_2087 and PHATRDRAFT_1690) or (PHATRDRAFT_8747) or (PHATRDRAFT_17628) or (PHATRDRAFT_1690) or (PHATRDRAFT_47536) or (PHATRDRAFT_16105 and PHATRDRAFT_11183).
- ATP + dTMP -> ADP + dTDP in the cytosol. ATP:dTMP phosphotransferase, encoded by PHATR_46855.
- ATP + dTDP -> dTTP + ADP in the cytosol. ATP:nucleoside-diphosphate phosphatransferase, encoded by (PHATRDRAFT_bd1367) or (PHATRDRAFT_41676) or (PHATRDRAFT_38261) or (PHATRDRAFT_45529) or (PHATRDRAFT_42726) or (PHATRDRAFT_42104) or (PHATRDRAFT_25127) or (PHATRDRAFT_13789) or (PHATRDRAFT_20093) or (PHATRDRAFT_6457) or (PHATRDRAFT_12436) or (PHATRDRAFT_45529 and PHATRDRAFT_42726) or (PHATRDRAFT_41676 and PHATRDRAFT_42104).

Subsystem: pyrimidine deoxyribonucleotides de novo biosynthesis IV